One subsystem of 1196191.3 (emmamglass/PATHGENN), a genome-scale metabolic model of Listeria monocytogenes serotype 1/2a str. 10-1321: 4 reactions and 3 genes.
The model file names no subsystems; reactions are grouped by the subsystem or pathway that their identifiers have in BiGG, VMH, KEGG or MetaCyc, so a group may be only a fragment of its pathway.
The model names genes by KEGG entries, such as lmo:lmo2564. These are probably homologs, not this organism's own genes.

1. 2-Hydroxy-5-Methyl-Cis,Cis-Muconate 2-Oxo-5-Methyl-Cis-Muconate Isomerase, EC 5.3.2.-
   2-Hydroxy-5-methyl-cis,cis-muconate <-> 2-Oxo-5-methyl-cis-muconate  (cytosol)
   Genes: lmo:lmo2564

2. Propanal:Nad+ Oxidoreductase (Coa-Acylating), EC 1.2.1.-, 1.2.1.87
   NAD + CoA + Propanal <-> NADH + H+ + Propionyl-CoA  (cytosol)
   Genes: lmn:LM5578_1238

3. 4-Methylcatechol:oxygen 2,3-oxidoreductase(decyclizing), EC 1.13.11.2
   4-Methylcatechol + O2 -> 2-Hydroxy-5-methyl-cis,cis-muconic semialdehyde + H+  (cytosol)
   Genes: lmn:LM5578_0721

4. 3-Methylcatechol:oxygen 2,3-oxidoreductase(decyclizing), EC 1.13.11.2
   3-Methylcatechol + O2 -> 2-Hydroxy-6-oxo-hept-2,4-dienoate + H+  (cytosol)
   Genes: lmn:LM5578_0721

Genes: lmo:lmo2564, lmn:LM5578_1238, lmn:LM5578_0721

Subsystem: Xylene degradation